One subsystem of AGORA2 Pseudoflavonifractor capillosus strain ATCC 29799, a genome-scale metabolic model of Pseudoflavonifractor capillosus strain ATCC 29799, version 2.01: 6 reactions and 7 genes.
Reactions are grouped by the subsystem they have in other AGORA2 strains.

1. N-acetylglutamate synthase, EC 2.3.1.1
   Acetyl-CoA + L-glutamate => N-acetyl-L-glutamate(2-) + CoA + H+  (cytoplasm)
   Genes: 411467.6.3055_19_1.peg or 411467.6.3055_19_1.peg

2. Acetylornithine deacetylase, reversible, EC 3.5.1.14, 3.5.1.16
   N(2)-acetyl-L-ornithine + H2O <=> Acetate + Ornithine  (cytoplasm)
   Genes: 411467.6.3053_8.peg

3. ornithine carbamoyltransferase, EC 2.1.3.3
   Carbamoyl phosphate + Ornithine <=> L-citrulline + H+ + phosphate  (cytoplasm)
   Genes: 411467.6.1077_21.peg or 411467.6.279_21.peg or 411467.6.3052_21.peg

4. N-acetyl-g-glutamyl-phosphate reductase, EC 1.2.1.38
   2-acetamido-5-oxopentanoate + NADP+ + phosphate <=> N-acetyl-L-gamma-glutamyl phosphate(3-) + H+ + NADPH  (cytoplasm)
   Genes: 411467.6.3054_5.peg

5. L-Glutamate 5-Semialdehyde Dehydratase (Spontaneous)
   L-Glutamate 5-semialdehyde => 1-Pyrroline-5-carboxylate + H2O + H+  (cytoplasm)

6. Spermidine Synthase, EC 2.5.1.16
   S-Adenosylmethioninamine + Putrescine => 5-Methylthioadenosine + H+ + Spermidine  (cytoplasm)
   Genes: 411467.6.peg.1557

Genes: 411467.6.3055_19_1.peg, 411467.6.3053_8.peg, 411467.6.3054_5.peg, 411467.6.1077_21.peg, 411467.6.279_21.peg, 411467.6.3052_21.peg, 411467.6.peg.1557

Subsystem: Urea cycle